One subsystem of model (BioSystemsUM/merlinv4_paper), a genome-scale metabolic model of an organism or community that the file does not name: 24 reactions and 62 genes.
The model file names no subsystems; reactions are grouped by the subsystem or pathway that their identifiers have in BiGG, VMH, KEGG or MetaCyc, so a group may be only a fragment of its pathway.

1. H2OH2O+Porphobilinogen<=>Hydroxymethylbilane+Ammonium, EC 4.3.1.8, 2.5.1.61
   H2O H2O_H2O + 4 Porphobilinogen_null <-> Hydroxymethylbilane_null + 4 Ammonium_NH4  (9)
   Genes: maker_Scaffold_1615-augustus-gene-0.55-mRNA-1 protein AED_0.05 eAED_0.05 QI_0|0.85|0.62|0.87|1|1|8|0|355

2. H2OH2O+Chlorophylla=>Phytol+Chlorophyllidea, EC 3.1.1.14
   H2O H2O_H2O + Chlorophyll a_null -> Phytol_null + Chlorophyllide a_null  (9)
   Genes: maker_Scaffold_247-augustus-gene-0.94-mRNA-1 protein AED_0.12 eAED_0.12 QI_0|0.25|0|0.6|0.5|0.4|5|0|354

3. H++Divinylchlorophyllidea+Nicotinamideadeninedinucleotidephosphate-reduced<=>Chlorophyllidea+Nicotinamideadeninedinucleotidephosphate, EC 1.3.1.75
   H+_H + Divinyl chlorophyllide a_null + Nicotinamide adenine dinucleotide phosphate - reduced_C21H26N7O17P3 <-> Chlorophyllide a_null + Nicotinamide adenine dinucleotide phosphate_C21H25N7O17P3  (9)
   Genes: maker_Scaffold_2030-augustus-gene-0.15-mRNA-1 protein AED_0.12 eAED_0.12 QI_0|1|0.6|1|1|1|5|0|378

4. Chlorophyllidea+O2O2<=>H2OH2O+Chlorophyllideb
   Chlorophyllide a_null + O2 O2_O2 <-> H2O H2O_H2O + Chlorophyllide b_null  (9)
   Genes: maker_Scaffold_479-augustus-gene-0.66-mRNA-1 protein AED_0.16 eAED_0.16 QI_0|1|0.75|1|1|0.87|8|0|642 and augustus_masked_Scaffold_182-abinit-gene-0.11-mRNA-1 protein AED_0.22 eAED_0.22 QI_0|0.5|0.57|0.85|1|1|7|0|553

5. Nicotinamideadeninedinucleotidephosphate-reduced+H++Geranylgeranyl-Chlorophyllidea=>Nicotinamideadeninedinucleotidephosphate+Chlorophylla, EC 1.3.1.83
   3 Nicotinamide adenine dinucleotide phosphate - reduced_C21H26N7O17P3 + 3 H+_H + Geranylgeranyl-Chlorophyllide a_null -> 3 Nicotinamide adenine dinucleotide phosphate_C21H25N7O17P3 + Chlorophyll a_null  (6)
   Genes: maker_Scaffold_458-augustus-gene-0.118-mRNA-1 protein AED_0.10 eAED_0.10 QI_4|1|0.88|1|1|1|9|0|499

6. Chlorophylla<=>Chlorophylla'
   Chlorophyll a_null <-> Chlorophyll a'_null  (6)
   Genes: augustus_masked_Scaffold_115-abinit-gene-0.2-mRNA-1 protein AED_0.31 eAED_0.31 QI_0|0|0|0.2|1|1|5|0|98

7. Nicotinamideadeninedinucleotidephosphate-reduced+H++Geranylgeranyl-Chlorophyllideb=>Nicotinamideadeninedinucleotidephosphate+Chlorophyllb
   3 Nicotinamide adenine dinucleotide phosphate - reduced_C21H26N7O17P3 + 3 H+_H + Geranylgeranyl-Chlorophyllide b_null -> 3 Nicotinamide adenine dinucleotide phosphate_C21H25N7O17P3 + Chlorophyll b_null  (6)
   Genes: maker_Scaffold_458-augustus-gene-0.118-mRNA-1 protein AED_0.10 eAED_0.10 QI_4|1|0.88|1|1|1|9|0|499

8. H2OH2O+Protoporphyrin+Magnesium+ATPC10H12N5O13P3=>Phosphate+Magnesiumprotoporphyrin+ADPC10H12N5O10P2+H+, EC 6.6.1.1
   H2O H2O_H2O + Protoporphyrin_null + Magnesium_Mg + ATP C10H12N5O13P3_C10H12N5O13P3 -> Phosphate_HPO4 + Magnesium protoporphyrin_null + ADP C10H12N5O10P2_C10H12N5O10P2 + H+_H  (9)
   Genes: maker_Scaffold_325-augustus-gene-0.210-mRNA-1 protein AED_0.21 eAED_0.21 QI_0|0.78|0.66|0.86|1|1|15|0|670

9. Magnesiumprotoporphyrin+S-Adenosyl-L-methionine<=>MagnesiumprotoporphyrinIXmonomethylester+H++S-Adenosyl-L-homocysteine
   Magnesium protoporphyrin_null + S-Adenosyl-L-methionine_C15H23N6O5S <-> Magnesium protoporphyrin IX monomethyl ester_null + H+_H + S-Adenosyl-L-homocysteine_C14H20N6O5S  (9)
   Genes: maker_Scaffold_1107-augustus-gene-0.46-mRNA-1 protein AED_0.14 eAED_0.14 QI_17|1|0.85|1|1|1|7|0|237

10. UroporphyrinogenI+H+=>CoproporphyrinogenI+CO2CO2, EC 4.1.1.37
   Uroporphyrinogen I_null + 4 H+_H -> Coproporphyrinogen I_null + 4 CO2 CO2_CO2  (9)
   Genes: genemark_Scaffold_1120-abinit-gene-0.23-mRNA-1 protein AED_0.17 eAED_0.17 QI_0|0.9|0.81|0.90|1|1|11|24|391

11. H2OH2O+H++ATPC10H12N5O13P3+Protochlorophyllidea=>Phosphate+ADPC10H12N5O10P2+Chlorophyllidea
   H2O H2O_H2O + H+_H + ATP C10H12N5O13P3_C10H12N5O13P3 + Protochlorophyllide a_null -> Phosphate_HPO4 + ADP C10H12N5O10P2_C10H12N5O10P2 + Chlorophyllide a_null  (9)
   Genes: maker_Scaffold_363-augustus-gene-0.153-mRNA-1 protein AED_0.11 eAED_0.11 QI_18|1|0.33|1|1|1|3|0|155

12. H++Divinylprotochlorophyllidea+Nicotinamideadeninedinucleotidephosphate-reduced<=>Protochlorophyllidea+Nicotinamideadeninedinucleotidephosphate
   H+_H + Divinylprotochlorophyllide a_null + Nicotinamide adenine dinucleotide phosphate - reduced_C21H26N7O17P3 <-> Protochlorophyllide a_null + Nicotinamide adenine dinucleotide phosphate_C21H25N7O17P3  (9)
   Genes: maker_Scaffold_2030-augustus-gene-0.15-mRNA-1 protein AED_0.12 eAED_0.12 QI_0|1|0.6|1|1|1|5|0|378

13. H++Photon(608to666nm,orange/red)+Nicotinamideadeninedinucleotidephosphate-reduced+Protochlorophyllidea=>Chlorophyllidea+Nicotinamideadeninedinucleotidephosphate
   H+_H + Photon (608 to 666 nm, orange/red)_null + Nicotinamide adenine dinucleotide phosphate - reduced_C21H26N7O17P3 + Protochlorophyllide a_null -> Chlorophyllide a_null + Nicotinamide adenine dinucleotide phosphate_C21H25N7O17P3  (9)
   Genes: maker_Scaffold_13-snap-gene-0.170-mRNA-1 protein AED_0.18 eAED_0.18 QI_0|1|0.71|1|1|1|7|0|434

14. H++Photon(417to472nm,indigo/blue)+Nicotinamideadeninedinucleotidephosphate-reduced+Protochlorophyllidea=>Chlorophyllidea+Nicotinamideadeninedinucleotidephosphate
   H+_H + Photon (417 to 472 nm, indigo/blue)_null + Nicotinamide adenine dinucleotide phosphate - reduced_C21H26N7O17P3 + Protochlorophyllide a_null -> Chlorophyllide a_null + Nicotinamide adenine dinucleotide phosphate_C21H25N7O17P3  (9)
   Genes: maker_Scaffold_13-snap-gene-0.170-mRNA-1 protein AED_0.18 eAED_0.18 QI_0|1|0.71|1|1|1|7|0|434

15. H++Photon(608to666nm,orange/red)+Divinylprotochlorophyllidea+Nicotinamideadeninedinucleotidephosphate-reduced=>Divinylchlorophyllidea+Nicotinamideadeninedinucleotidephosphate
   H+_H + Photon (608 to 666 nm, orange/red)_null + Divinylprotochlorophyllide a_null + Nicotinamide adenine dinucleotide phosphate - reduced_C21H26N7O17P3 -> Divinyl chlorophyllide a_null + Nicotinamide adenine dinucleotide phosphate_C21H25N7O17P3  (9)
   Genes: maker_Scaffold_13-snap-gene-0.170-mRNA-1 protein AED_0.18 eAED_0.18 QI_0|1|0.71|1|1|1|7|0|434

16. H++Nicotinamideadeninedinucleotide-reduced+Transferrin[Fe(III)]2<=>Transferrin[Fe(II)]2+Nicotinamideadeninedinucleotide, EC 1.16.1.2
   H+_H + Nicotinamide adenine dinucleotide - reduced_C21H27N7O14P2 + Transferrin[Fe(III)]2_null <-> Transferrin[Fe(II)]2_null + Nicotinamide adenine dinucleotide_C21H26N7O14P2  (9)
   Genes: genemark_Scaffold_36-abinit-gene-0.3-mRNA-1 protein AED_0.21 eAED_0.24 QI_0|0.45|0.33|0.83|1|1|12|0|366 and maker_Scaffold_230-augustus-gene-0.75-mRNA-1 protein AED_0.13 eAED_0.14 QI_0|0.66|0.6|0.9|1|1|10|0|380

17. H++Photon(417to472nm,indigo/blue)+Divinylprotochlorophyllidea+Nicotinamideadeninedinucleotidephosphate-reduced=>Divinylchlorophyllidea+Nicotinamideadeninedinucleotidephosphate
   H+_H + Photon (417 to 472 nm, indigo/blue)_null + Divinylprotochlorophyllide a_null + Nicotinamide adenine dinucleotide phosphate - reduced_C21H26N7O17P3 -> Divinyl chlorophyllide a_null + Nicotinamide adenine dinucleotide phosphate_C21H25N7O17P3  (9)
   Genes: maker_Scaffold_13-snap-gene-0.170-mRNA-1 protein AED_0.18 eAED_0.18 QI_0|1|0.71|1|1|1|7|0|434

18. 13(1)-Hydroxy-magnesium-protoporphyrinIX13-monomethylester+H++O2O2+Nicotinamideadeninedinucleotidephosphate-reduced=>13(1)-Oxo-magnesium-protoporphyrinIX13-monomethylester+H2OH2O+Nicotinamideadeninedinucleotidephosphate, EC 1.14.13.81
   13(1)-Hydroxy-magnesium-protoporphyrin IX 13-monomethyl ester_null + 2 H+_H + O2 O2_O2 + Nicotinamide adenine dinucleotide phosphate - reduced_C21H26N7O17P3 -> 13(1)-Oxo-magnesium-protoporphyrin IX 13-monomethyl ester_null + 2 H2O H2O_H2O + Nicotinamide adenine dinucleotide phosphate_C21H25N7O17P3  (9)
   Genes: maker_Scaffold_299-augustus-gene-0.34-mRNA-1 protein AED_0.11 eAED_0.11 QI_0|1|1|1|1|1|8|0|398

19. 13(1)-Oxo-magnesium-protoporphyrinIX13-monomethylester+O2O2+Nicotinamideadeninedinucleotidephosphate-reduced=>H2OH2O+Divinylprotochlorophyllidea+Nicotinamideadeninedinucleotidephosphate
   13(1)-Oxo-magnesium-protoporphyrin IX 13-monomethyl ester_null + O2 O2_O2 + Nicotinamide adenine dinucleotide phosphate - reduced_C21H26N7O17P3 -> 2 H2O H2O_H2O + Divinylprotochlorophyllide a_null + Nicotinamide adenine dinucleotide phosphate_C21H25N7O17P3  (9)
   Genes: maker_Scaffold_299-augustus-gene-0.34-mRNA-1 protein AED_0.11 eAED_0.11 QI_0|1|1|1|1|1|8|0|398

20. MagnesiumprotoporphyrinIXmonomethylester+H++O2O2+Nicotinamideadeninedinucleotidephosphate-reduced=>H2OH2O+13(1)-Hydroxy-magnesium-protoporphyrinIX13-monomethylester+Nicotinamideadeninedinucleotidephosphate
   Magnesium protoporphyrin IX monomethyl ester_null + H+_H + O2 O2_O2 + Nicotinamide adenine dinucleotide phosphate - reduced_C21H26N7O17P3 -> H2O H2O_H2O + 13(1)-Hydroxy-magnesium-protoporphyrin IX 13-monomethyl ester_null + Nicotinamide adenine dinucleotide phosphate_C21H25N7O17P3  (9)
   Genes: maker_Scaffold_299-augustus-gene-0.34-mRNA-1 protein AED_0.11 eAED_0.11 QI_0|1|1|1|1|1|8|0|398

21. ProtohemeC34H30FeN4O4+Apocytochromec<=>Cytochromec, EC 4.4.1.17
   Protoheme C34H30FeN4O4_C34H32FeN4O4 + Apocytochrome c_null <-> Cytochrome c_null  (11)
   Genes: maker_Scaffold_1313-augustus-gene-0.74-mRNA-1 protein AED_0.05 eAED_0.05 QI_0|1|0.5|1|1|1|4|0|301

22. Apocytochromec+ProtohemeC34H30FeN4O4<=>Cytochromec, EC 4.4.1.17
   Apocytochrome c_null + Protoheme C34H30FeN4O4_C34H32FeN4O4 <-> Cytochrome c_null  (9)
   Genes: maker_Scaffold_1313-augustus-gene-0.74-mRNA-1 protein AED_0.05 eAED_0.05 QI_0|1|0.5|1|1|1|4|0|301

23. Farnesyldiphosphate+ProtohemeC34H30FeN4O4+H2OH2O=>HemeOC49H56FeN4O5+H++Diphosphate, EC 2.5.1.-
   Farnesyl diphosphate_C15H25O7P2 + Protoheme C34H30FeN4O4_C34H32FeN4O4 + H2O H2O_H2O -> Heme O C49H56FeN4O5_null + H+_H + Diphosphate_P2HO7  (11)
   Genes: genemark_Scaffold_952-abinit-gene-0.12-mRNA-1 protein AED_0.05 eAED_0.06 QI_0|0.75|0.4|0.8|1|1|5|0|488

24. HemeOC49H56FeN4O5+H2OH2O=>H++HemeAC49H55FeN4O6, EC 1.3
   Heme O C49H56FeN4O5_null + H2O H2O_H2O -> 5 H+_H + Heme A C49H55FeN4O6_null  (11)
   Genes: maker_Scaffold_470-augustus-gene-0.42-mRNA-1 protein AED_0.22 eAED_0.22 QI_79|1|0.8|1|1|1|5|0|311

Genes: maker_Scaffold_1615-augustus-gene-0.55-mRNA-1, protein, AED_0.05, eAED_0.05, QI_0|0.85|0.62|0.87|1|1|8|0|355, maker_Scaffold_2030-augustus-gene-0.15-mRNA-1, AED_0.12, eAED_0.12, QI_0|1|0.6|1|1|1|5|0|378, augustus_masked_Scaffold_115-abinit-gene-0.2-mRNA-1, AED_0.31, eAED_0.31, QI_0|0|0|0.2|1|1|5|0|98, maker_Scaffold_1107-augustus-gene-0.46-mRNA-1, AED_0.14, eAED_0.14, QI_17|1|0.85|1|1|1|7|0|237, maker_Scaffold_479-augustus-gene-0.66-mRNA-1, AED_0.16, eAED_0.16, QI_0|1|0.75|1|1|0.87|8|0|642, augustus_masked_Scaffold_182-abinit-gene-0.11-mRNA-1, AED_0.22, eAED_0.22, QI_0|0.5|0.57|0.85|1|1|7|0|553, genemark_Scaffold_1120-abinit-gene-0.23-mRNA-1, AED_0.17, eAED_0.17, QI_0|0.9|0.81|0.90|1|1|11|24|391, maker_Scaffold_470-augustus-gene-0.42-mRNA-1, QI_79|1|0.8|1|1|1|5|0|311, maker_Scaffold_363-augustus-gene-0.153-mRNA-1, AED_0.11, eAED_0.11, QI_18|1|0.33|1|1|1|3|0|155, maker_Scaffold_247-augustus-gene-0.94-mRNA-1, QI_0|0.25|0|0.6|0.5|0.4|5|0|354, maker_Scaffold_458-augustus-gene-0.118-mRNA-1, AED_0.10, eAED_0.10, QI_4|1|0.88|1|1|1|9|0|499, maker_Scaffold_325-augustus-gene-0.210-mRNA-1, AED_0.21, eAED_0.21, QI_0|0.78|0.66|0.86|1|1|15|0|670, maker_Scaffold_1313-augustus-gene-0.74-mRNA-1, QI_0|1|0.5|1|1|1|4|0|301, genemark_Scaffold_952-abinit-gene-0.12-mRNA-1, eAED_0.06, QI_0|0.75|0.4|0.8|1|1|5|0|488, maker_Scaffold_13-snap-gene-0.170-mRNA-1, AED_0.18, eAED_0.18, QI_0|1|0.71|1|1|1|7|0|434, genemark_Scaffold_36-abinit-gene-0.3-mRNA-1, eAED_0.24, QI_0|0.45|0.33|0.83|1|1|12|0|366, maker_Scaffold_230-augustus-gene-0.75-mRNA-1, AED_0.13, QI_0|0.66|0.6|0.9|1|1|10|0|380, maker_Scaffold_299-augustus-gene-0.34-mRNA-1, QI_0|1|1|1|1|1|8|0|398

Subsystem: Porphyrin and chlorophyll metabolism